Cardiolipin Biosynthesis CL(i-13:0/i-12:0/a-15:0/a-25:0) (SMP0056926, PW057847)

Organism: Homo sapiens
Category: Disease

Description
Cardiolipin (CL) is an important component of the inner mitochondrial membrane where it constitutes about 20% of the total lipid composition. It is essential for the optimal function of numerous enzymes that are involved in mitochondrial energy metabolism. (Wikipedia) Cardiolipin biosynthesis occurs mainly in the mitochondria, but there also exists an alternative synthesis route for CDP-diacylglycerol that takes place in the endoplasmic reticulum. This second route may supplement this pathway. All membrane-localized enzymes are coloured dark green in the image. First, dihydroxyacetone phosphate (or glycerone phosphate) from glycolysis is used by the cytosolic enzyme glycerol-3-phosphate dehydrogenase [NAD(+)] to synthesize sn-glycerol 3-phosphate. Second, the mitochondrial outer membrane enzyme glycerol-3-phosphate acyltransferase esterifies an acyl-group to the sn-1 position of sn-glycerol 3-phosphate to form 1-acyl-sn-glycerol 3-phosphate (lysophosphatidic acid or LPA). Third, the enzyme 1-acyl-sn-glycerol-3-phosphate acyltransferase converts LPA into phosphatidic acid (PA or 1,2-diacyl-sn-glycerol 3-phosphate) by esterifying an acyl-group to the sn-2 position of the glycerol backbone. PA is then transferred to the inner mitochondrial membrane to continue cardiolipin synthesis. Fourth, magnesium-dependent phosphatidate cytidylyltransferase catalyzes the conversion of PA into CDP-diacylglycerol. Fifth, CDP-diacylglycerol--glycerol-3-phosphate 3-phosphatidyltransferase synthesizes phosphatidylglycerophosphate (PGP). Sixth, phosphatidylglycerophosphatase and protein-tyrosine phosphatase dephosphorylates PGP to form phosphatidylglycerol (PG). Last, cardiolipin synthase catalyzes the synthesis of cardiolipin by transferring a phosphatidyl group from a second CDP-diacylglycerol to PG. It requires a divalent metal cation cofactor. Newly synthesized cardiolipins undergo remodeling, a process carried out by the enzyme tafazzin. A mutated tafazzin gene disrupts this post-synthetic remodeling and causes Barth syndrome (BTHS), an X-linked human disease (PMID: 16973164). BTHS patients seem to lack acyl specificity and consequently, many potential cardiolipin species can exist (PMID: 16226238).

Proteins
Phosphatidate cytidylyltransferase 2 (CDS2, O95674); Cardiolipin synthase (CRLS1, Q9UJA2); CDP-diacylglycerol--glycerol-3-phosphate 3-phosphatidyltransferase, mitochondrial (PGS1, Q32NB8); Glycerol-3-phosphate acyltransferase 1, mitochondrial (GPAM, Q9HCL2); Glycerol-3-phosphate dehydrogenase [NAD(+)], cytoplasmic (GPD1, P21695); Phosphatidylglycerophosphatase and protein-tyrosine phosphatase 1 (PTPMT1, Q8WUK0); 1-acyl-sn-glycerol-3-phosphate acyltransferase epsilon (AGPAT5, Q9NUQ2)

Metabolites
CDP-DG(a-15:0/a-25:0); CDP-DG(i-13:0/i-12:0); CL(i-13:0/i-12:0/a-15:0/a-25:0); Coenzyme A; Cytidine monophosphate; Cytidine triphosphate; Dihydroxyacetone phosphate; Glycerol 3-phosphate; Hydrogen Ion; Isododecanoyl-CoA; Isotridecanoyl-CoA; LPA(i-13:0/0:0); NAD; NADH; PA(i-13:0/i-12:0); PG(i-13:0/i-12:0); PGP(i-13:0/i-12:0); Phosphate; Pyrophosphate; Water

Reactions
1. NADH + Dihydroxyacetone phosphate + Hydrogen Ion => NAD + Glycerol 3-phosphate; catalysed by Glycerol-3-phosphate dehydrogenase [NAD(+)], cytoplasmic (GPD1)
2. Isotridecanoyl-CoA + Glycerol 3-phosphate => Coenzyme A + LPA(i-13:0/0:0); catalysed by Glycerol-3-phosphate acyltransferase 1, mitochondrial (GPAM)
3. LPA(i-13:0/0:0) + Isododecanoyl-CoA => Coenzyme A + PA(i-13:0/i-12:0); catalysed by 1-acyl-sn-glycerol-3-phosphate acyltransferase epsilon (AGPAT5)
4. Cytidine triphosphate + PA(i-13:0/i-12:0) => CDP-DG(i-13:0/i-12:0) + Pyrophosphate; catalysed by Phosphatidate cytidylyltransferase 2 (CDS2); EC 2.7.7.41
5. CDP-DG(i-13:0/i-12:0) + Glycerol 3-phosphate => Cytidine monophosphate + PGP(i-13:0/i-12:0); catalysed by CDP-diacylglycerol--glycerol-3-phosphate 3-phosphatidyltransferase, mitochondrial (PGS1); EC 2.7.8.5
6. Water + PGP(i-13:0/i-12:0) => PG(i-13:0/i-12:0) + Phosphate; catalysed by Phosphatidylglycerophosphatase and protein-tyrosine phosphatase 1 (PTPMT1)
7. CDP-DG(a-15:0/a-25:0) + PG(i-13:0/i-12:0) => Cytidine monophosphate + CL(i-13:0/i-12:0/a-15:0/a-25:0); catalysed by Cardiolipin synthase (CRLS1)

Linked pathways
Glycolysis via Dihydroxyacetone phosphate

References
PMID 16678169, PMID 21173190, PMID 22409430, PMID 18238778, PMID 16460752, PMID 24549054, PMID 7772607, PMID 14702039, PMID 17974005